One subsystem of AGORA2 Stenotrophomonas maltophilia R551 3, a genome-scale metabolic model of Stenotrophomonas maltophilia R551 3, version 2.01: 11 reactions and 12 genes.

reaction | equation | compartment | EC | gene rule | PMID
Alanine Racemase | L-alanine <-> D-alanine | cytosol | 5.1.1.1 | 391008.4.447.peg | -
D-alanine--D-alanine ligase (EC 6.3.2.4) | 2 D-alanine + ATP -> ADP + D-Alanyl-D-alanine + proton + hydrogenphosphate | cytosol | 6.3.2.4 | - | -
D-Amino acid dehydrogenase | D-alanine + Flavin adenine dinucleotide oxidized + Water -> Flavin adenine dinucleotide reduced + Ammonium + Pyruvate | cytosol | 1.4.99.1 | SMAL_RS02285 | -
ala-L[c]:3-oxopropanoate aminotransferase | 2-methyl-3-oxopropanoate + L-alanine <-> (S)-3-aminoisobutyric acid + Pyruvate | cytosol | 2.6.1.18 | SMAL_RS06825 | -
N-Acetyl-L-Aspartate Amidohydrolase | N-acetyl-L-aspartate(2-) + Water -> Acetate + L-aspartate | cytosol | 3.5.1.15 | WP_012509761.1 or SMAL_RS01080 | -
Argininosuccinate Synthase | L-aspartate + ATP + L-citrulline -> AMP + N(omega)-(L-Arginino)succinate + proton + Diphosphate | cytosol | 6.3.4.5 | 391008.4.2742_23.peg | -
Argininosuccinate Lyase | N(omega)-(L-Arginino)succinate <-> L-arginine + Fumarate | cytosol | 4.3.2.1 | 391008.4.2637_25.peg or 391008.4.2737_26.peg | -
Asparagine Synthase (Glutamine-Hydrolysing) | L-aspartate + ATP + L-glutamine + Water -> AMP + L-asparagine + L-glutamate + proton + Diphosphate | cytosol | 6.3.5.4 | 391008.4.1303_11.peg or 391008.4.2650_11.peg or 391008.4.477_11.peg | -
L-Asparagine:hydroxylamine gamma-aspartyltransferase | L-asparagine + proton + Hydroxylamine <-> L-Aspartylhydroxamate + Ammonium | cytosol | - | WP_012511988.1 | -
Aspartate Transaminase | 2-Oxoglutarate + L-aspartate <-> L-glutamate + Oxaloacetate | cytosol | 2.6.1.1 | - | -
L-aspartase | L-aspartate -> Fumarate + Ammonium | cytosol | 4.3.1.1 | - | -

Genes: 391008.4.447.peg, 391008.4.2637_25.peg, 391008.4.2737_26.peg, 391008.4.2742_23.peg, 391008.4.1303_11.peg, 391008.4.2650_11.peg, 391008.4.477_11.peg, SMAL_RS02285, WP_012511988.1, SMAL_RS06825, WP_012509761.1, SMAL_RS01080

Subsystem: Alanine and aspartate metabolism